Methane metabolism in Listeria monocytogenes serotype 1/2b str. 10-0810
Subsystem of 1196163.3 (emmamglass/PATHGENN), a genome-scale metabolic model of Listeria monocytogenes serotype 1/2b str. 10-0810. It holds 7 reactions and 11 genes.
The model file names no subsystems; reactions are grouped by the subsystem or pathway that their identifiers have in BiGG, VMH, KEGG or MetaCyc, so a group may be only a fragment of its pathway.
Gene identifiers with a prefix, such as oai:OLEAN_C09750, appear to be sequence matches in KEGG and can belong to other species.

reaction | equation | compartment | EC | gene rule | PMID
S-FORMYLGLUTATHIONE-HYDROLASE-RXN | S-Formylglutathione + H2O <=> GSH + Formate + H+ | cytosol | 3.1.2.12 | oai:OLEAN_C09750 | -
(2S)-Lactyl-2-Diphospho-5'-Guanosine:7,8-Didemethyl-8-Hydroxy-5-Deazariboflavin Lactylphosphotransferase | 7,8-didemethyl-8-hydroxy-5-deazariboflavin + lactyl-(2)-diphospho-(5')-guanosine => 10-[(2S,3S,4R)-5-{[(1S)-1-carboxylatoethyl phosphonato]oxy}-2,3,4-trihydroxypentyl]-8-hydroxy- 2,4-dioxo-2H,3H,4H,10H-pyrimido[4,5-b]quinolin-3-ide + H+ + GMP | cytosol | 2.7.8.28 | mfv:Mfer_0319 | -
D-Arabino-Hex-3-Ulose-6-Phosphate Isomerase | D-arabino-6-Phospho-hex-3-ulose <=> D-fructose-6-phosphate | cytosol | 5.3.1.27 | jeo:JMA_08730 or ciu:G4D55_20120 | -
Phosphofructokinase | ATP + D-fructose-6-phosphate <=> ADP + H+ + D-fructose-1,6-bisphosphate | cytosol | 2.7.1.11 | lmo:lmo1571 | -
Fructose-Bisphosphate Aldolase, Putative | Glycerone-phosphate + Glyceraldehyde3-phosphate <=> D-fructose-1,6-bisphosphate | cytosol | 4.1.2.13 | lmf:LMOf2365_2167 or lmf:LMOf2365_0379 or lmf:LMOf2365_2168 | -
Fructose-1,6-Bisphosphatase, Putative / D-Fructose-1,6-Bisphosphate 1-Phosphohydrolase, Putative / Fbpase, Putative | H2O + D-fructose-1,6-bisphosphate <=> Phosphate + D-fructose-6-phosphate | cytosol | 3.1.3.11 | lmf:LMOf2365_0847 | -
5,10-methylenetetrahydromethanopterin:glycine hydroxymethyltransferase | H4MPT + L-Serine <=> 5,10-Methylenetetrahydromethanopterin + H2O + Glycine | cytosol | 2.1.2.-, 2.1.2.1 | rgl:CS053_14505 or lmf:LMOf2365_2512 | -

Genes: oai:OLEAN_C09750, mfv:Mfer_0319, jeo:JMA_08730, ciu:G4D55_20120, lmf:LMOf2365_2167, lmf:LMOf2365_0379, lmf:LMOf2365_2168, lmo:lmo1571, rgl:CS053_14505, lmf:LMOf2365_2512, lmf:LMOf2365_0847